One subsystem of SRR9220524.asm1 (Gibbons-Lab/2021_microbiome_course_data), a genome-scale metabolic model of an organism or community that the file does not name: 94 reactions and 15 genes.
The model file names no subsystems; reactions are grouped by the subsystem or pathway that their identifiers have in BiGG, VMH, KEGG or MetaCyc, so a group may be only a fragment of its pathway.

- 2-Acyl-sn-glycero-3-phosphoethanolamine (n-C14:1) + ATP + Tetradecenoate (n-C14:1) -> AMP + Phosphatidylethanolamine (ditetradec-7-enoyl, n-C14:1) + Diphosphate in the cytosol. 2-acyl-glycerophospho-ethanolamine acyltransferase (n-C14:1), no gene assigned.
- Dodecanoyl-ACP (n-C12:0ACP) + H+ + Phosphate -> Acyl carrier protein + Dodecanoly-phosphate (n-C12:0) in the cytosol. Acyl-(acyl carrier protein):phosphate acyltransferase (C12:0), encoded by k141_17_73 or (k141_17_72 and k141_17_73).
- Dodecanoly-phosphate (n-C12:0) + Glycerol 3-phosphate -> 1-dodecanoyl-sn-glycerol 3-phosphate + H+ + Phosphate in the cytosol. Acyl-phosphate:glycerol-3-phosphate acyltransferase (C12:0), encoded by k141_24_45.
- 1-dodecanoyl-sn-glycerol 3-phosphate + Dodecanoyl-ACP (n-C12:0ACP) -> Acyl carrier protein + 1,2-didodecanoyl-sn-glycerol 3-phosphate in the cytosol. 1-tetradecanoyl-sn-glycerol 3-phosphate O-acyltransferase (n-C12:0) (EC 2.3.1.51), no gene assigned.
- CTP + H+ + 1,2-didodecanoyl-sn-glycerol 3-phosphate -> CDP-1,2-didodecanoylglycerol + Diphosphate in the cytosol. CDP-diacylglycerol synthetase (n-C12:0) (EC 2.7.7.41), encoded by k141_51_51.
- CDP-1,2-didodecanoylglycerol + Glycerol 3-phosphate -> CMP + H+ + Phosphatidylglycerophosphate (didodecanoyl, n-C12:0) in the cytosol. Phosphatidylglycerol synthase (n-C12:0) (EC 2.7.8.5), encoded by k141_11_52 or k141_18_9.
- H2O + Phosphatidylglycerophosphate (didodecanoyl, n-C12:0) -> Phosphatidylglycerol (didodecanoyl, n-C12:0) + Phosphate in the cytosol. Phosphatidylglycerol phosphate phosphatase (n-C14:0) (EC 3.1.3.27), no gene assigned.
- H+ + Phosphate + Cis-tetradec-7-enoyl-[acyl-carrier protein] (n-C14:1) -> Acyl carrier protein + Tetradecanoyl-phosphate (n-C14:1) in the cytosol. Acyl-(acyl carrier protein):phosphate acyltransferase (C14:1), encoded by k141_17_73 or (k141_17_72 and k141_17_73).
- Glycerol 3-phosphate + Tetradecanoyl-phosphate (n-C14:1) -> 1-tetradec-7-enoyl-sn-glycerol 3-phosphate + H+ + Phosphate in the cytosol. Acyl-phosphate:glycerol-3-phosphate acyltransferase (C14:1), encoded by k141_24_45.
- 1-tetradec-7-enoyl-sn-glycerol 3-phosphate + Cis-tetradec-7-enoyl-[acyl-carrier protein] (n-C14:1) -> Acyl carrier protein + 1,2-ditetradec-7-enoyl-sn-glycerol 3-phosphate in the cytosol. 1-tetradec-7-enoyl-sn-glycerol 3-phosphate O-acyltransferase (n-C14:1) (EC 2.3.1.51), no gene assigned.
- CTP + H+ + 1,2-ditetradec-7-enoyl-sn-glycerol 3-phosphate -> CDP-1,2-ditetradec-7-enoylglycerol + Diphosphate in the cytosol. CDP-diacylglycerol synthetase (n-C14:1) (EC 2.7.7.41), encoded by k141_51_51.
- CDP-1,2-ditetradec-7-enoylglycerol + Glycerol 3-phosphate -> CMP + H+ + Phosphatidylglycerophosphate (ditetradec-7-enoyl, n-C14:1) in the cytosol. Phosphatidylglycerol synthase (n-C14:1), encoded by k141_11_52 or k141_18_9.
- H2O + Phosphatidylglycerophosphate (ditetradec-7-enoyl, n-C14:1) -> Phosphatidylglycerol (ditetradec-7-enoyl, n-C14:1) + Phosphate in the cytosol. Phosphatidylglycerol phosphate phosphatase (n-C14:1), no gene assigned.
- H+ + Cis-hexadec-9-enoyl-[acyl-carrier protein] (n-C16:1) + Phosphate -> Acyl carrier protein + Hexadecanoyl-phosphate (n-C16:1) in the cytosol. Acyl-(acyl carrier protein):phosphate acyltransferase (C16:1), encoded by k141_17_73 or (k141_17_72 and k141_17_73).
- Glycerol 3-phosphate + Hexadecanoyl-phosphate (n-C16:1) -> 1-hexadec-9-enoyl-sn-glycerol 3-phosphate + H+ + Phosphate in the cytosol. Acyl-phosphate:glycerol-3-phosphate acyltransferase (C16:1), encoded by k141_24_45.
- 1-hexadec-9-enoyl-sn-glycerol 3-phosphate + Cis-hexadec-9-enoyl-[acyl-carrier protein] (n-C16:1) -> Acyl carrier protein + 1,2-dihexadec-9-enoyl-sn-glycerol 3-phosphate in the cytosol. 1-hexadec-7-enoyl-sn-glycerol 3-phosphate O-acyltransferase (n-C16:1) (EC 2.3.1.51), no gene assigned.
- CTP + H+ + 1,2-dihexadec-9-enoyl-sn-glycerol 3-phosphate -> CDP-1,2-dihexadec-9-enoylglycerol + Diphosphate in the cytosol. CDP-diacylglycerol synthetase (n-C16:1) (EC 2.7.7.41), encoded by k141_51_51.
- CDP-1,2-dihexadec-9-enoylglycerol + Glycerol 3-phosphate -> CMP + H+ + Phosphatidylglycerophosphate (dihexadec-9-enoyl, n-C16:1) in the cytosol. Phosphatidylglycerol synthase (n-C16:1) (EC 2.7.8.5), encoded by k141_11_52 or k141_18_9.
- H2O + Phosphatidylglycerophosphate (dihexadec-9-enoyl, n-C16:1) -> Phosphatidylglycerol (dihexadec-9-enoyl, n-C16:1) + Phosphate in the cytosol. Phosphatidylglycerol phosphate phosphatase (n-C16:1) (EC 3.1.3.27), no gene assigned.
- H2O + 1,2-dihexadec-9-enoyl-sn-glycerol 3-phosphate -> 1,2-Diacyl-sn-glycerol (dihexadec-9-enoyl, n-C16:1) + Phosphate in the cytosol. Phosphatidate phosphatase (n-C16:1), encoded by k141_35_62.
- 1,2-Diacyl-sn-glycerol (dihexadec-9-enoyl, n-C16:1) + ATP -> ADP + H+ + 1,2-dihexadec-9-enoyl-sn-glycerol 3-phosphate in the cytosol. Diacylglycerol kinase (n-C16:1), encoded by k141_10_33.
- 1,2-Diacyl-sn-glycerol (ditetradecanoyl, n-C14:0) + ATP -> ADP + H+ + 1,2-ditetradecanoyl-sn-glycerol 3-phosphate in the cytosol. Diacylglycerol kinase (n-C14:0), encoded by k141_10_33.
- CTP + H+ + 1,2-ditetradecanoyl-sn-glycerol 3-phosphate -> CDP-1,2-ditetradecanoylglycerol + Diphosphate in the cytosol. CDP-diacylglycerol synthetase (n-C14:0) (EC 2.7.7.41), encoded by k141_51_51.
- CDP-1,2-ditetradecanoylglycerol + Glycerol 3-phosphate -> CMP + H+ + Phosphatidylglycerophosphate (ditetradecanoyl, n-C14:0) in the cytosol. Phosphatidylglycerol synthase (n-C14:0), encoded by k141_11_52 or k141_18_9.
- H2O + Phosphatidylglycerophosphate (ditetradecanoyl, n-C14:0) -> Phosphatidylglycerol (ditetradecanoyl, n-C14:0) + Phosphate in the cytosol. Phosphatidylglycerol phosphate phosphatase (n-C14:0), no gene assigned.
- 1,2-Diacyl-sn-glycerol (ditetradec-7-enoyl, n-C14:1) + ATP -> ADP + H+ + 1,2-ditetradec-7-enoyl-sn-glycerol 3-phosphate in the cytosol. Diacylglycerol kinase (n-C14:1), encoded by k141_10_33.
- Sn-Glycero-3-phosphocholine + H2O -> Choline + Glycerol 3-phosphate + H+ in the cytosol. Glycerophosphodiester phosphodiesterase (Glycerophosphocholine) (EC 3.1.4.2, 3.1.4.46), encoded by k141_51_102 or k141_7_168.
- Dodecanoyl-ACP (n-C12:0ACP) + Glycerol 3-phosphate -> 1-dodecanoyl-sn-glycerol 3-phosphate + Acyl carrier protein in the cytosol. Glycerol-3-phosphate acyltransferase (C12:0) (EC 2.3.1.15), encoded by k141_17_72 or k141_17_73.
- Glycerol 3-phosphate + Cis-tetradec-7-enoyl-[acyl-carrier protein] (n-C14:1) -> 1-tetradec-7-enoyl-sn-glycerol 3-phosphate + Acyl carrier protein in the cytosol. Glycerol-3-phosphate acyltransferase (C14:1) (EC 2.3.1.15), encoded by k141_17_72.
- Glycerol 3-phosphate + Cis-hexadec-9-enoyl-[acyl-carrier protein] (n-C16:1) -> 1-hexadec-9-enoyl-sn-glycerol 3-phosphate + Acyl carrier protein in the cytosol. Glycerol-3-phosphate acyltransferase (C16:1) (EC 2.3.1.15), encoded by k141_17_72 or k141_17_73 or k141_24_45.
- Dihydroxyacetone phosphate + H+ + NADH <-> Glycerol 3-phosphate + NAD+ in the cytosol. Glycerol 3 phosphate dehydrogenase  NAD (EC 1.1.1.8, 1.1.1.94), encoded by k141_39_32 or k141_7_7.
- Glycerol 3-phosphate + Menaquinone 7 -> Dihydroxyacetone phosphate + Menaquinol 7 in the cytosol. Glycerol 3 phosphate dehydrogenase  menaquinone 7, encoded by k141_18_6.
- CDP-1,2-dihexadecanoylglycerol + Glycerol 3-phosphate -> CMP + H+ + Phosphatidylglycerophosphate (dihexadecanoyl, n-C16:0) in the cytosol. Phosphatidylglycerol synthase (n-C16:0) (EC 2.7.8.5), encoded by k141_11_52 or k141_18_9.
- H2O + Phosphatidylglycerophosphate (dihexadecanoyl, n-C16:0) -> Phosphatidylglycerol (dihexadecanoyl, n-C16:0) + Phosphate in the cytosol. Phosphatidylglycerol phosphate phosphatase (n-C16:0) (EC 3.1.3.27), encoded by k141_35_62.
- 2 Phosphatidylglycerol (dihexadecanoyl, n-C16:0) <-> Cardiolipin (tetrahexadecanoyl, n-C16:0) + Glycerol in the cytosol. Cardiolipin synthase (n-C16:0), encoded by k141_7_20.
- CDP-1,2-dihexadecanoylglycerol + Phosphatidylglycerol (dihexadecanoyl, n-C16:0) <-> Cardiolipin (tetrahexadecanoyl, n-C16:0) + CMP + H+ in the cytosol. CLS, no gene assigned.
- CDP-1,2-dioctadecanoylglycerol + Glycerol 3-phosphate -> CMP + H+ + Phosphatidylglycerophosphate (dioctadecanoyl, n-C18:0) in the cytosol. Phosphatidylglycerol synthase (n-C18:0) (EC 2.7.8.5), encoded by k141_11_52 or k141_18_9.
- H2O + Phosphatidylglycerophosphate (dioctadecanoyl, n-C18:0) -> Phosphatidylglycerol (dioctadecanoyl, n-C18:0) + Phosphate in the cytosol. Phosphatidylglycerol phosphate phosphatase (n-C18:0) (EC 3.1.3.27), no gene assigned.
- CDP-1,2-dioctadec-11-enoylglycerol + Glycerol 3-phosphate -> CMP + H+ + Phosphatidylglycerophosphate (dioctadec-11-enoyl, n-C18:1) in the cytosol. Phosphatidylglycerol synthase (n-C18:1) (EC 2.7.8.5), encoded by k141_11_52 or k141_18_9.
- H2O + Phosphatidylglycerophosphate (dioctadec-11-enoyl, n-C18:1) -> Phosphatidylglycerol (dioctadec-11-enoyl, n-C18:1) + Phosphate in the cytosol. Phosphatidylglycerol phosphate phosphatase (n-C18:1) (EC 3.1.3.27), no gene assigned.
- Sn-Glycero-3-phosphocholine + H2O -> Choline + Glycerol 3-phosphate + H+ in the periplasm. Glycerophosphodiester phosphodiesterase (Glycerophosphocholine) (EC 3.1.4.2, 3.1.4.46), encoded by k141_7_168.
- Sn-Glycero-3-phosphoethanolamine + H2O -> Ethanolamine + Glycerol 3-phosphate + H+ in the cytosol. Glycerophosphodiester phosphodiesterase (Glycerophosphoethanolamine) (EC 3.1.4.2, 3.1.4.46), encoded by k141_51_102 or k141_7_168.
- Sn-Glycero-3-phosphoethanolamine + H2O -> Ethanolamine + Glycerol 3-phosphate + H+ in the periplasm. Glycerophosphodiester phosphodiesterase (Glycerophosphoethanolamine) (EC 3.1.4.2, 3.1.4.46), encoded by k141_7_168.
- Glycerophosphoserine + H2O -> Glycerol 3-phosphate + H+ + L-Serine in the cytosol. Glycerophosphodiester phosphodiesterase (Glycerophosphoserine) (EC 3.1.4.46), encoded by k141_51_102 or k141_7_168.
- Glycerophosphoserine + H2O -> Glycerol 3-phosphate + H+ + L-Serine in the periplasm. Glycerophosphodiester phosphodiesterase (Glycerophosphoserine) (EC 3.1.4.46), encoded by k141_7_168.
- Glycerophosphoglycerol + H2O -> Glycerol 3-phosphate + Glycerol + H+ in the cytosol. Glycerophosphodiester phosphodiesterase (Glycerophosphoglycerol) (EC 3.1.4.46), encoded by k141_51_102 or k141_7_168.
- Glycerophosphoglycerol + H2O -> Glycerol 3-phosphate + Glycerol + H+ in the periplasm. Glycerophosphodiester phosphodiesterase (Glycerophosphoglycerol) (EC 3.1.4.46), encoded by k141_7_168.
- 2 Phosphatidylglycerol (didodecanoyl, n-C12:0) <-> Cardiolipin (tetradodecanoyl, n-C12:0) + Glycerol in the periplasm. Cardiolipin synthase (periplasmic, n-C12:0), encoded by k141_7_20 or k141_9_43.
- Cardiolipin (tetradodecanoyl, n-C12:0) + H2O -> H+ + 1,2-didodecanoyl-sn-glycerol 3-phosphate + Phosphatidylglycerol (didodecanoyl, n-C12:0) in the periplasm. Cardiolipin hydrolase (periplasm, n-C12:0), no gene assigned.
- H2O + 1,2-didodecanoyl-sn-glycerol 3-phosphate -> 2-dodecanoyl-sn-glycerol 3-phosphate + Dodecanoate (n-C12:0) in the periplasm. Phospholipase A1 (phosphatidate, n-C12:0) (periplasm) (EC 3.1.1.32), no gene assigned.
- 2 Phosphatidylglycerol (ditetradecanoyl, n-C14:0) <-> Cardiolipin (tetratetradecanoyl, n-C14:0) + Glycerol in the periplasm. Cardiolipin synthase (periplasmic, n-C14:0), encoded by k141_7_20 or k141_9_43.
- Cardiolipin (tetratetradecanoyl, n-C14:0) + H2O -> H+ + 1,2-ditetradecanoyl-sn-glycerol 3-phosphate + Phosphatidylglycerol (ditetradecanoyl, n-C14:0) in the periplasm. Cardiolipin hydrolase (periplasm, n-C14:0), no gene assigned.
- H2O + 1,2-ditetradecanoyl-sn-glycerol 3-phosphate -> 1,2-Diacyl-sn-glycerol (ditetradecanoyl, n-C14:0) + Phosphate in the periplasm. Phosphatidate phosphatase (periplasmic, n-C14:0), no gene assigned.
- 2 Phosphatidylglycerol (ditetradec-7-enoyl, n-C14:1) <-> Cardiolipin (tetratetradec-7-enoyl, n-C14:1) + Glycerol in the periplasm. Cardiolipin synthase (periplasmic, n-C14:1), encoded by k141_7_20 or k141_9_43.
- Cardiolipin (tetratetradec-7-enoyl, n-C14:1) + H2O -> H+ + 1,2-ditetradec-7-enoyl-sn-glycerol 3-phosphate + Phosphatidylglycerol (ditetradec-7-enoyl, n-C14:1) in the periplasm. Cardiolipin hydrolase (periplasm, n-C14:1), no gene assigned.
- H2O + 1,2-ditetradec-7-enoyl-sn-glycerol 3-phosphate -> 1,2-Diacyl-sn-glycerol (ditetradec-7-enoyl, n-C14:1) + Phosphate in the periplasm. Phosphatidate phosphatase (periplasmic, n-C14:1), no gene assigned.
- H2O + 1,2-ditetradec-7-enoyl-sn-glycerol 3-phosphate -> 1-tetradec-7-enoyl-sn-glycerol 3-phosphate + H+ + Tetradecenoate (n-C14:1) in the periplasm. Phospholipase A2 (phosphatidate, n-C14:1) (periplasm) (EC 3.1.1.4), no gene assigned.
- 1-tetradec-7-enoyl-sn-glycerol 3-phosphate + H2O -> Glycerol 3-phosphate + H+ + Tetradecenoate (n-C14:1) in the periplasm. Lysophospholipase L1 (2-acylglycerophosphotidate, n-C14:1) (periplasm) (EC 3.1.1.5), no gene assigned.
- 2 Phosphatidylglycerol (dihexadecanoyl, n-C16:0) <-> Cardiolipin (tetrahexadecanoyl, n-C16:0) + Glycerol in the periplasm. Cardiolipin synthase (periplasmic, n-C16:0), encoded by k141_7_20 or k141_9_43.
- Cardiolipin (tetrahexadecanoyl, n-C16:0) + H2O -> H+ + 1,2-dihexadecanoyl-sn-glycerol 3-phosphate + Phosphatidylglycerol (dihexadecanoyl, n-C16:0) in the periplasm. Cardiolipin hydrolase (periplasm, n-C16:0), no gene assigned.
- H2O + 1,2-dihexadecanoyl-sn-glycerol 3-phosphate -> 1,2-Diacyl-sn-glycerol (dihexadecanoyl, n-C16:0) + Phosphate in the periplasm. Phosphatidate phosphatase (periplasmic, n-C16:0) (EC 3.1.3.4), no gene assigned.
- 2 Phosphatidylglycerol (dihexadec-9-enoyl, n-C16:1) <-> Cardiolipin (tetrahexadec-9-enoyl, n-C16:1) + Glycerol in the periplasm. Cardiolipin synthase (periplasmic, n-C16:1), encoded by k141_7_20 or k141_9_43.
- Cardiolipin (tetrahexadec-9-enoyl, n-C16:1) + H2O -> H+ + 1,2-dihexadec-9-enoyl-sn-glycerol 3-phosphate + Phosphatidylglycerol (dihexadec-9-enoyl, n-C16:1) in the periplasm. Cardiolipin hydrolase (periplasm, n-C16:1), no gene assigned.
- H2O + 1,2-dihexadec-9-enoyl-sn-glycerol 3-phosphate -> 1,2-Diacyl-sn-glycerol (dihexadec-9-enoyl, n-C16:1) + Phosphate in the periplasm. Phosphatidate phosphatase (periplasmic, n-C16:1), no gene assigned.
- H2O + 1,2-dihexadec-9-enoyl-sn-glycerol 3-phosphate -> 1-hexadec-9-enoyl-sn-glycerol 3-phosphate + H+ + Hexadecenoate (n-C16:1) in the periplasm. Phospholipase A2 (phosphatidate, n-C16:1) (periplasm), no gene assigned.
- 1-hexadec-9-enoyl-sn-glycerol 3-phosphate + H2O -> Glycerol 3-phosphate + H+ + Hexadecenoate (n-C16:1) in the periplasm. Lysophospholipase L1 (2-acylglycerophosphotidate, n-C16:1) (periplasm), no gene assigned.
- 2 Phosphatidylglycerol (dioctadecanoyl, n-C18:0) <-> Cardiolipin (tetraoctadecanoyl, n-C18:0) + Glycerol in the periplasm. Cardiolipin synthase (periplasmic, n-C18:0), encoded by k141_7_20 or k141_9_43.
- Cardiolipin (tetraoctadecanoyl, n-C18:0) + H2O -> H+ + 1,2-dioctadecanoyl-sn-glycerol 3-phosphate + Phosphatidylglycerol (dioctadecanoyl, n-C18:0) in the periplasm. Cardiolipin hydrolase (periplasm, n-C18:0), no gene assigned.
- H2O + 1,2-dioctadecanoyl-sn-glycerol 3-phosphate -> 1,2-Diacyl-sn-glycerol (dioctadecanoyl, n-C18:0) + Phosphate in the periplasm. Phosphatidate phosphatase (periplasmic, n-C18:0), no gene assigned.
- 2 Phosphatidylglycerol (dioctadec-11-enoyl, n-C18:1) <-> Cardiolipin (tetraoctadec-11-enoyl, n-C18:1) + Glycerol in the periplasm. Cardiolipin synthase (periplasmic, n-C18:1), encoded by k141_7_20 or k141_9_43.
- Cardiolipin (tetraoctadec-11-enoyl, n-C18:1) + H2O -> H+ + 1,2-dioctadec-11-enoyl-sn-glycerol 3-phosphate + Phosphatidylglycerol (dioctadec-11-enoyl, n-C18:1) in the periplasm. Cardiolipin hydrolase (periplasm, n-C18:1), no gene assigned.
- H2O + 1,2-dioctadec-11-enoyl-sn-glycerol 3-phosphate -> 1,2-Diacyl-sn-glycerol (dioctadec-11-enoyl, n-C18:1) + Phosphate in the periplasm. Phosphatidate phosphatase (periplasmic, n-C18:1), no gene assigned.
- Sn-Glycero-3-phospho-1-inositol + H2O -> Glycerol 3-phosphate + H+ + Myo-Inositol in the cytosol. Glycerophosphodiester phosphodiesterase (Glycerophosphoinositol) (EC 3.1.4.44), encoded by k141_51_102 or k141_7_168.
- Sn-Glycero-3-phospho-1-inositol + H2O -> Glycerol 3-phosphate + H+ + Myo-Inositol in the periplasm. Glycerophosphodiester phosphodiesterase (Glycerophosphoinositol) (EC 3.1.4.44), encoded by k141_7_168.
- 2-dodecanoyl-sn-glycerol 3-phosphate + H2O -> Dodecanoate (n-C12:0) + Glycerol 3-phosphate + 2 H+ in the cytosol. Lysophospholipase L2 (2-acylglycerophosphotidate, n-C12:0) (EC 3.1.1.5), no gene assigned.
- 2-Acyl-sn-glycero-3-phosphoethanolamine (n-C12:0) + ATP + Dodecanoate (n-C12:0) -> AMP + Phosphatidylethanolamine (didodecanoyl, n-C12:0) + Diphosphate in the cytosol. 2-acyl-glycerophospho-ethanolamine acyltransferase (n-C12:0), no gene assigned.
- H2O + Phosphatidylglycerophosphate (didodecanoyl, n-C12:0) -> Phosphatidylglycerol (didodecanoyl, n-C12:0) + Phosphate in the periplasm. Phosphatidylglycerol phosphate phosphatase (periplasm, n-C14:0) (EC 3.1.3.27), no gene assigned.
- H2O + Phosphatidylglycerophosphate (ditetradecanoyl, n-C14:0) -> Phosphatidylglycerol (ditetradecanoyl, n-C14:0) + Phosphate in the periplasm. Phosphatidylglycerol phosphate phosphatase (periplasm, n-C14:0), no gene assigned.
- H2O + Phosphatidylglycerophosphate (ditetradec-7-enoyl, n-C14:1) -> Phosphatidylglycerol (ditetradec-7-enoyl, n-C14:1) + Phosphate in the periplasm. Phosphatidylglycerol phosphate phosphatase (periplasm, n-C14:1), no gene assigned.
- H2O + Phosphatidylglycerophosphate (dihexadecanoyl, n-C16:0) -> Phosphatidylglycerol (dihexadecanoyl, n-C16:0) + Phosphate in the periplasm. Phosphatidylglycerol phosphate phosphatase (periplasm, n-C16:0) (EC 3.1.3.27), no gene assigned.
- H2O + Phosphatidylglycerophosphate (dihexadec-9-enoyl, n-C16:1) -> Phosphatidylglycerol (dihexadec-9-enoyl, n-C16:1) + Phosphate in the periplasm. Phosphatidylglycerol phosphate phosphatase (periplasm, n-C16:1) (EC 3.1.3.27), no gene assigned.
- H2O + Phosphatidylglycerophosphate (dioctadecanoyl, n-C18:0) -> Phosphatidylglycerol (dioctadecanoyl, n-C18:0) + Phosphate in the periplasm. Phosphatidylglycerol phosphate phosphatase (periplasm, n-C18:0) (EC 3.1.3.27), no gene assigned.
- H2O + Phosphatidylglycerophosphate (dioctadec-11-enoyl, n-C18:1) -> Phosphatidylglycerol (dioctadec-11-enoyl, n-C18:1) + Phosphate in the periplasm. Phosphatidylglycerol phosphate phosphatase (periplasm, n-C18:1) (EC 3.1.3.27), no gene assigned.
- H2O + Phosphatidylethanolamine (didodecanoyl, n-C12:0) -> 2-Acyl-sn-glycero-3-phosphoethanolamine (n-C12:0) + Dodecanoate (n-C12:0) + H+ in the periplasm. Phospholipase A1 (phosphatidylethanolamine, n-C12:0) (periplasm), no gene assigned.
- H2O + Phosphatidylethanolamine (ditetradec-7-enoyl, n-C14:1) -> 2-Acyl-sn-glycero-3-phosphoethanolamine (n-C14:1) + H+ + Tetradecenoate (n-C14:1) in the periplasm. Phospholipase A1 (phosphatidylethanolamine, n-C14:1) (periplasm), no gene assigned.
- 1,2-Diacyl-sn-glycerol (dihexadecanoyl, n-C16:0) + ATP -> ADP + H+ + 1,2-dihexadecanoyl-sn-glycerol 3-phosphate in the cytosol. Diacylglycerol kinase (n-C16:0) (EC 2.7.1.107), encoded by k141_10_33.
- CTP + H+ + 1,2-dihexadecanoyl-sn-glycerol 3-phosphate -> CDP-1,2-dihexadecanoylglycerol + Diphosphate in the cytosol. CDP-diacylglycerol synthetase (n-C16:0) (EC 2.7.7.41), encoded by k141_51_51.
- H2O + 1,2-dihexadecanoyl-sn-glycerol 3-phosphate -> 1,2-Diacyl-sn-glycerol (dihexadecanoyl, n-C16:0) + Phosphate in the cytosol. Phosphatidate phosphatase (n-C16:0) (EC 3.1.3.4), encoded by k141_35_62.
- 1,2-Diacyl-sn-glycerol (dioctadecanoyl, n-C18:0) + ATP -> ADP + H+ + 1,2-dioctadecanoyl-sn-glycerol 3-phosphate in the cytosol. Diacylglycerol kinase (n-C18:0), encoded by k141_10_33.
- CTP + H+ + 1,2-dioctadecanoyl-sn-glycerol 3-phosphate -> CDP-1,2-dioctadecanoylglycerol + Diphosphate in the cytosol. CDP-diacylglycerol synthetase (n-C18:0) (EC 2.7.7.41), encoded by k141_51_51.
- H2O + 1,2-dioctadecanoyl-sn-glycerol 3-phosphate -> 1,2-Diacyl-sn-glycerol (dioctadecanoyl, n-C18:0) + Phosphate in the cytosol. Phosphatidate phosphatase (n-C18:0), encoded by k141_35_62.
- 1,2-Diacyl-sn-glycerol (dioctadec-11-enoyl, n-C18:1) + ATP -> ADP + H+ + 1,2-dioctadec-11-enoyl-sn-glycerol 3-phosphate in the cytosol. Diacylglycerol kinase (n-C18:1), encoded by k141_10_33.
- CTP + H+ + 1,2-dioctadec-11-enoyl-sn-glycerol 3-phosphate -> CDP-1,2-dioctadec-11-enoylglycerol + Diphosphate in the cytosol. CDP-diacylglycerol synthetase (n-C18:1) (EC 2.7.7.41), encoded by k141_51_51.
- H2O + 1,2-dioctadec-11-enoyl-sn-glycerol 3-phosphate -> 1,2-Diacyl-sn-glycerol (dioctadec-11-enoyl, n-C18:1) + Phosphate in the cytosol. Phosphatidate phosphatase (n-C18:1), encoded by k141_35_62.

Genes: k141_17_73, k141_17_72, k141_24_45, k141_7_20, k141_9_43, k141_10_33, k141_51_51, k141_39_32, k141_7_7, k141_18_6, k141_51_102, k141_7_168, k141_35_62, k141_11_52, k141_18_9

Subsystem: Glycerophospholipid metabolism